A KEGG organism pathway
Organism: Citrobacter pasteurii (Prokaryotes > Bacteria > Enterobacteria > Citrobacter) (part 4 of 10)
The steps and any description are KEGG's general ones. This genome's genes are matched to them by orthology.

[Reaction sequence 30]
4) N-Acetyl-alpha-D-glucosamine 1-phosphate <=> UDP-N-acetyl-alpha-D-glucosamine. UTP + N-Acetyl-alpha-D-glucosamine 1-phosphate <=> Diphosphate + UDP-N-acetyl-alpha-D-glucosamine (R00416, EC 2.7.7.23). Catalysed by bifunctional UDP-N-acetylglucosamine pyrophosphorylase / glucosamine-1-phosphate N-acetyltransferase: glmU.
5) UDP-N-acetyl-alpha-D-glucosamine <=> UDP-N-acetyl-3-(1-carboxyvinyl)-D-glucosamine. Phosphoenolpyruvate + UDP-N-acetyl-alpha-D-glucosamine <=> UDP-N-acetyl-3-(1-carboxyvinyl)-D-glucosamine + Orthophosphate (R00660, EC 2.5.1.7). Catalysed by UDP-N-acetylglucosamine 1-carboxyvinyltransferase: murA (CUC49_16605).
6) UDP-N-acetyl-3-(1-carboxyvinyl)-D-glucosamine <=> UDP-N-acetylmuramate. UDP-N-acetylmuramate + NAD+ <=> UDP-N-acetyl-3-(1-carboxyvinyl)-D-glucosamine + NADH + H+ (R03191, EC 1.3.1.98). Catalysed by UDP-N-acetylmuramate dehydrogenase: murB (CUC49_20485). Alternatively: UDP-N-acetylmuramate + NADP+ <=> UDP-N-acetyl-3-(1-carboxyvinyl)-D-glucosamine + NADPH + H+ (R03192, EC 1.3.1.98). Catalysed by UDP-N-acetylmuramate dehydrogenase: murB.

[Reaction sequence 31]
1) Chorismate <=> Anthranilate. Chorismate + Ammonia <=> Anthranilate + Pyruvate + H2O (R00985, EC 4.1.3.27). Catalysed by anthranilate synthase component I: CUC49_08900; anthranilate synthase/phosphoribosyltransferase: CUC49_08905. Alternatively: Chorismate + L-Glutamine <=> Anthranilate + Pyruvate + L-Glutamate (R00986, EC 4.1.3.27). Catalysed by anthranilate synthase component I: CUC49_08900; anthranilate synthase/phosphoribosyltransferase: CUC49_08905.
2) Anthranilate <=> N-(5-Phospho-D-ribosyl)anthranilate. N-(5-Phospho-D-ribosyl)anthranilate + Diphosphate <=> Anthranilate + 5-Phospho-alpha-D-ribose 1-diphosphate (R01073, EC 2.4.2.18). Catalysed by anthranilate synthase/phosphoribosyltransferase: CUC49_08905.
3) N-(5-Phospho-D-ribosyl)anthranilate <=> 1-(2-Carboxyphenylamino)-1-deoxy-D-ribulose 5-phosphate (R03509, EC 5.3.1.24). Catalysed by indole-3-glycerol phosphate synthase / phosphoribosylanthranilate isomerase: CUC49_08910.
4) 1-(2-Carboxyphenylamino)-1-deoxy-D-ribulose 5-phosphate <=> Indoleglycerol phosphate. 1-(2-Carboxyphenylamino)-1-deoxy-D-ribulose 5-phosphate <=> Indoleglycerol phosphate + CO2 + H2O (R03508, EC 4.1.1.48). Catalysed by indole-3-glycerol phosphate synthase / phosphoribosylanthranilate isomerase: CUC49_08910.
5) Indoleglycerol phosphate <=> L-Tryptophan. L-Serine + Indoleglycerol phosphate <=> L-Tryptophan + D-Glyceraldehyde 3-phosphate + H2O (R02722, EC 4.2.1.20). Catalysed by tryptophan synthase alpha chain: CUC49_08920; tryptophan synthase beta chain: trpB (CUC49_08915).

[Reaction sequence 32]
1) L-Glutamine <=> Carbamoyl phosphate. 2 ATP + L-Glutamine + HCO3- + H2O <=> 2 ADP + Orthophosphate + L-Glutamate + Carbamoyl phosphate (R00575, EC 6.3.5.5). Catalysed by carbamoyl-phosphate synthase large subunit: carB (CUC49_00160); carbamoyl-phosphate synthase small subunit: CUC49_00155.
2) Carbamoyl phosphate <=> N-Carbamoyl-L-aspartate. Carbamoyl phosphate + L-Aspartate <=> Orthophosphate + N-Carbamoyl-L-aspartate (R01397, EC 2.1.3.2). Catalysed by aspartate carbamoyltransferase catalytic subunit: CUC49_22140; aspartate carbamoyltransferase regulatory subunit: CUC49_22135.
3) N-Carbamoyl-L-aspartate <=> (S)-Dihydroorotate. (S)-Dihydroorotate + H2O <=> N-Carbamoyl-L-aspartate (R01993, EC 3.5.2.3). Catalysed by dihydroorotase: CUC49_10870, CUC49_22055.
4) (S)-Dihydroorotate <=> Orotate. (S)-Dihydroorotate + Quinone <=> Orotate + Hydroquinone (R01868, EC 1.3.5.2). Catalysed by dihydroorotate dehydrogenase: CUC49_04430.
5) Orotate + 5-Phospho-alpha-D-ribose 1-diphosphate <=> Orotidine 5'-phosphate. Orotidine 5'-phosphate + Diphosphate <=> Orotate + 5-Phospho-alpha-D-ribose 1-diphosphate (R01870, EC 2.4.2.10). Catalysed by orotate phosphoribosyltransferase: CUC49_18760.
6) Orotidine 5'-phosphate <=> UMP. Orotidine 5'-phosphate <=> UMP + CO2 (R00965, EC 4.1.1.23). Catalysed by orotidine-5'-phosphate decarboxylase: CUC49_08820.

[Reaction sequence 33]
1) Acetyl-CoA + Oxaloacetate <=> Citrate. Reaction R00351 (gltA, CUC49_01390), as in step 1 of reaction sequence 4.
2) Citrate <=> cis-Aconitate. Reaction R01325 (acnB, acnA), as in step 2 of reaction sequence 4.
3) cis-Aconitate <=> Isocitrate. Reaction R01900 (acnB, acnA), as in step 2 of reaction sequence 4.
4) Isocitrate <=> Glyoxylate. Isocitrate <=> Succinate + Glyoxylate (R00479, EC 4.1.3.1). Catalysed by isocitrate/methylisocitrate lyase: CUC49_20725.
5) Acetyl-CoA + Glyoxylate <=> (S)-Malate. (S)-Malate + CoA <=> Acetyl-CoA + H2O + Glyoxylate (R00472, EC 2.3.3.9). Catalysed by malate synthase: CUC49_20720.
6) (S)-Malate <=> Oxaloacetate. Reaction R00342 (CUC49_16820), as in step 10 of reaction sequence 4.

[Reaction sequence 34]
1) UDP-glucose <=> UDP-glucuronate. UDP-glucose + H2O + 2 NAD+ <=> UDP-glucuronate + 2 NADH + 2 H+ (R00286, EC 1.1.1.22). Catalysed by UDPglucose 6-dehydrogenase: CUC49_05220.
2) UDP-glucuronate <=> UDP-L-Ara4O. UDP-glucuronate + NAD+ <=> UDP-L-Ara4O + CO2 + NADH + H+ (R07658, EC 1.1.1.305). Catalysed by UDP-4-amino-4-deoxy-L-arabinose formyltransferase / UDP-glucuronic acid dehydrogenase (UDP-4-keto-hexauronic acid decarboxylating): CUC49_11795.
3) UDP-L-Ara4O <=> UDP-L-Ara4N. UDP-L-Ara4O + L-Glutamate <=> UDP-L-Ara4N + 2-Oxoglutarate (R07659, EC 2.6.1.87). Catalysed by UDP-4-amino-4-deoxy-L-arabinose-oxoglutarate aminotransferase: CUC49_11785.
4) UDP-L-Ara4N <=> UDP-L-Ara4FN. 10-Formyltetrahydrofolate + UDP-L-Ara4N <=> Tetrahydrofolate + UDP-L-Ara4FN (R07660, EC 2.1.2.13). Catalysed by UDP-4-amino-4-deoxy-L-arabinose formyltransferase / UDP-glucuronic acid dehydrogenase (UDP-4-keto-hexauronic acid decarboxylating): CUC49_11795.
5) UDP-L-Ara4FN <=> Undecaprenyl phosphate alpha-L-Ara4FN. UDP-L-Ara4FN + di-trans,poly-cis-Undecaprenyl phosphate <=> Undecaprenyl phosphate alpha-L-Ara4FN + UDP (R07661, EC 2.4.2.53). Catalysed by undecaprenyl-phosphate 4-deoxy-4-formamido-L-arabinose transferase: CUC49_11790.
6) Undecaprenyl phosphate alpha-L-Ara4FN <=> Undecaprenyl phosphate alpha-L-Ara4N. Undecaprenyl phosphate alpha-L-Ara4FN + H2O <=> Undecaprenyl phosphate alpha-L-Ara4N + Formate (R07662, EC 3.5.1.-). Catalysed by undecaprenyl phosphate-alpha-L-ara4FN deformylase: CUC49_11800.

[Reaction sequence 35]
1) UDP <=> dUDP. Reaction R02018 (CUC49_11715, CUC49_13810, CUC49_11720, nrdF), as in step 7 of reaction sequence 20.
2) dUDP <=> dUTP. Reaction R02331 (CUC49_12975), as in step 8 of reaction sequence 20.
3) dUTP <=> dUMP. dUTP + H2O <=> dUMP + Diphosphate (R02100, EC 3.6.1.23). Catalysed by dUTP diphosphatase: CUC49_18745.
4) dUMP <=> dTMP. dUMP + 5,10-Methylenetetrahydrofolate <=> Dihydrofolate + dTMP (R02101, EC 2.1.1.45). Catalysed by thymidylate synthase: CUC49_14585.
5) dTMP <=> dTDP. ATP + dTMP <=> ADP + dTDP (R02094, EC 2.7.4.9). Catalysed by dTMP kinase: CUC49_10680.
6) dTDP <=> dTTP. ATP + dTDP <=> ADP + dTTP (R02093, EC 2.7.4.6). Catalysed by nucleoside-diphosphate kinase: CUC49_12975.

[Reaction sequence 36]
1) L-Glutamate <=> N-Acetyl-L-glutamate. Acetyl-CoA + L-Glutamate <=> CoA + N-Acetyl-L-glutamate (R00259, EC 2.3.1.1). Catalysed by amino-acid N-acetyltransferase: CUC49_14540.
2) N-Acetyl-L-glutamate <=> N-Acetyl-L-glutamate 5-phosphate. ATP + N-Acetyl-L-glutamate <=> ADP + N-Acetyl-L-glutamate 5-phosphate (R02649, EC 2.7.2.8). Catalysed by acetylglutamate kinase: argB (CUC49_20415).
3) N-Acetyl-L-glutamate 5-phosphate <=> N-Acetyl-L-glutamate 5-semialdehyde. N-Acetyl-L-glutamate 5-semialdehyde + Orthophosphate + NADP+ <=> N-Acetyl-L-glutamate 5-phosphate + NADPH + H+ (R03443, EC 1.2.1.38). Catalysed by N-acetyl-gamma-glutamyl-phosphate reductase: CUC49_20410.
4) N-Acetyl-L-glutamate 5-semialdehyde <=> N-Acetylornithine. N-Acetylornithine + 2-Oxoglutarate <=> N-Acetyl-L-glutamate 5-semialdehyde + L-Glutamate (R02283, EC 2.6.1.11). Catalysed by acetylornithine/N-succinyldiaminopimelate aminotransferase: CUC49_17405.
5) N-Acetylornithine <=> L-Ornithine. N-Acetylornithine + H2O <=> Acetate + L-Ornithine (R00669, EC 3.5.1.16). Catalysed by acetylornithine deacetylase: CUC49_20405.

[Reaction sequence 37]
1) IMP <=> Xanthosine 5'-phosphate. IMP + NAD+ + H2O <=> Xanthosine 5'-phosphate + NADH + H+ (R01130, EC 1.1.1.205). Catalysed by IMP dehydrogenase: CUC49_12905.
2) Xanthosine 5'-phosphate <=> GMP. ATP + Xanthosine 5'-phosphate + Ammonia <=> AMP + Diphosphate + GMP (R01230, EC 6.3.5.2). Catalysed by GMP synthase (glutamine-hydrolysing): CUC49_12480, CUC49_12900. Alternatively: ATP + Xanthosine 5'-phosphate + L-Glutamine + H2O <=> AMP + Diphosphate + GMP + L-Glutamate (R01231, EC 6.3.5.2). Catalysed by GMP synthase (glutamine-hydrolysing): CUC49_12480, CUC49_12900.
3) GMP <=> GDP. ATP + GMP <=> ADP + GDP (R00332, EC 2.7.4.8). Catalysed by guanylate kinase: CUC49_18790.
4) GDP <=> GTP. ATP + GDP <=> ADP + GTP (R00330, EC 2.7.4.6). Catalysed by nucleoside-diphosphate kinase: CUC49_12975.

[Reaction sequence 38]
1) UMP <=> UDP. ATP + UMP <=> ADP + UDP (R00158, EC 2.7.4.22). Catalysed by uridylate kinase: CUC49_00850.
2) UDP <=> UTP. ATP + UDP <=> ADP + UTP (R00156, EC 2.7.4.6). Catalysed by nucleoside-diphosphate kinase: CUC49_12975.
3) UTP <=> CTP. ATP + UTP + Ammonia <=> ADP + Orthophosphate + CTP (R00571, EC 6.3.4.2). Catalysed by CTP synthase: pyrG (CUC49_14330). Alternatively: ATP + UTP + L-Glutamine + H2O <=> ADP + Orthophosphate + CTP + L-Glutamate (R00573, EC 6.3.4.2). Catalysed by CTP synthase: pyrG.
4) CTP <=> CDP. ATP + CDP <=> ADP + CTP (R00570, EC 2.7.4.6). Catalysed by nucleoside-diphosphate kinase: CUC49_12975.

[Reaction sequence 39]
1) D-Glucuronate <=> D-Fructuronate (R01482, EC 5.3.1.12). Catalysed by glucuronate isomerase: CUC49_16085.
2) D-Fructuronate <=> D-Mannonate. D-Mannonate + NAD+ <=> D-Fructuronate + NADH + H+ (R02454, EC 1.1.1.57). Catalysed by fructuronate reductase: CUC49_07630, CUC49_18055, CUC49_22485.
3) D-Mannonate <=> 2-Dehydro-3-deoxy-D-gluconate. D-Mannonate <=> 2-Dehydro-3-deoxy-D-gluconate + H2O (R05606, EC 4.2.1.8). Catalysed by mannonate dehydratase: uxuA (CUC49_11400), uxuA (CUC49_18050), uxuA (CUC49_22480); mannonate dehydratase: CUC49_07615.
4) 2-Dehydro-3-deoxy-D-gluconate <=> 2-Dehydro-3-deoxy-6-phospho-D-gluconate. ATP + 2-Dehydro-3-deoxy-D-gluconate <=> ADP + 2-Dehydro-3-deoxy-6-phospho-D-gluconate (R01541, EC 2.7.1.45). Catalysed by 2-dehydro-3-deoxygluconokinase: CUC49_18180, CUC49_18330.
5) 2-Dehydro-3-deoxy-6-phospho-D-gluconate <=> Pyruvate + D-Glyceraldehyde 3-phosphate. 2-Dehydro-3-deoxy-6-phospho-D-gluconate <=> D-Glyceraldehyde 3-phosphate + Pyruvate (R05605, EC 4.1.2.14). Catalysed by 2-dehydro-3-deoxyphosphogluconate aldolase / (4S)-4-hydroxy-2-oxoglutarate aldolase: CUC49_09775; 2-dehydro-3-deoxy-phosphogluconate aldolase: CUC49_18950.

[Reaction sequence 40]
1) Sedoheptulose 7-phosphate <=> D-glycero-beta-D-manno-Heptose 7-phosphate (R05645, EC 5.3.1.28). Catalysed by D-sedoheptulose 7-phosphate isomerase: gmhA (CUC49_01100).
2) D-glycero-beta-D-manno-Heptose 7-phosphate <=> D-glycero-beta-D-manno-Heptose 1,7-bisphosphate. ATP + D-glycero-beta-D-manno-Heptose 7-phosphate <=> ADP + D-glycero-beta-D-manno-Heptose 1,7-bisphosphate (R05646, EC 2.7.1.167). Catalysed by D-beta-D-heptose 7-phosphate kinase / D-beta-D-heptose 1-phosphate adenosyltransferase: CUC49_15775.
3) D-glycero-beta-D-manno-Heptose 1,7-bisphosphate <=> D-glycero-beta-D-manno-Heptose 1-phosphate. D-glycero-beta-D-manno-Heptose 1,7-bisphosphate + H2O <=> D-glycero-beta-D-manno-Heptose 1-phosphate + Orthophosphate (R05647, EC 3.1.3.82). Catalysed by D-glycero-D-manno-heptose 1,7-bisphosphate phosphatase: CUC49_00995.
4) D-glycero-beta-D-manno-Heptose 1-phosphate <=> ADP-D-glycero-beta-D-manno-heptose. ATP + D-glycero-beta-D-manno-Heptose 1-phosphate <=> Diphosphate + ADP-D-glycero-beta-D-manno-heptose (R05644, EC 2.7.7.70). Catalysed by D-beta-D-heptose 7-phosphate kinase / D-beta-D-heptose 1-phosphate adenosyltransferase: CUC49_15775.
5) ADP-D-glycero-beta-D-manno-heptose <=> ADP-L-glycero-beta-D-manno-heptose (R05176, EC 5.1.3.20). Catalysed by ADP-L-glycero-D-manno-heptose 6-epimerase: CUC49_18665.

[Reaction sequence 41]
1) L-Aspartate <=> Iminoaspartate. L-Aspartate + Oxygen <=> Iminoaspartate + Hydrogen peroxide (R00481, EC 1.4.3.16). Catalysed by L-aspartate oxidase: CUC49_13295.
2) Iminoaspartate <=> Quinolinate. Quinolinate + 2 H2O + Orthophosphate <=> Iminoaspartate + Glycerone phosphate (R04292, EC 2.5.1.72). Catalysed by quinolinate synthase: CUC49_03510.
3) Quinolinate <=> Nicotinate D-ribonucleotide. Nicotinate D-ribonucleotide + Diphosphate + CO2 <=> Quinolinate + 5-Phospho-alpha-D-ribose 1-diphosphate (R03348, EC 2.4.2.19). Catalysed by nicotinate-nucleotide pyrophosphorylase (carboxylating): CUC49_00540.
4) Nicotinate D-ribonucleotide <=> Deamino-NAD+. ATP + Nicotinate D-ribonucleotide <=> Diphosphate + Deamino-NAD+ (R03005, EC 2.7.7.1, 2.7.7.18). Catalysed by nicotinate-nucleotide adenylyltransferase: CUC49_02985; HTH-type transcriptional regulator, transcriptional repressor of NAD biosynthesis genes: CUC49_22865.
5) Deamino-NAD+ <=> NAD+. ATP + Deamino-NAD+ + Ammonia <=> AMP + Diphosphate + NAD+ (R00189, EC 6.3.1.5). Catalysed by NAD+ synthase: nadE (CUC49_06350).

[Reaction sequence 42]
1) L-Valine <=> 3-Methyl-2-oxobutanoic acid. Reaction R01214 (CUC49_19465), as in step 5 of reaction sequence 7.
2) 3-Methyl-2-oxobutanoic acid <=> 2-Dehydropantoate. 5,10-Methylenetetrahydrofolate + 3-Methyl-2-oxobutanoic acid + H2O <=> Tetrahydrofolate + 2-Dehydropantoate (R01226, EC 2.1.2.11). Catalysed by 3-methyl-2-oxobutanoate hydroxymethyltransferase: panB (CUC49_00670).
3) 2-Dehydropantoate <=> (R)-Pantoate. (R)-Pantoate + NADP+ <=> 2-Dehydropantoate + NADPH + H+ (R02472, EC 1.1.1.169). Catalysed by 2-dehydropantoate 2-reductase: CUC49_01870.
4) New starting compound: L-Aspartate <=> beta-Alanine. L-Aspartate <=> beta-Alanine + CO2 (R00489, EC 4.1.1.11). Catalysed by aspartate 1-decarboxylase: panD (CUC49_00660).
5) (R)-Pantoate + beta-Alanine <=> Pantothenate. ATP + (R)-Pantoate + beta-Alanine <=> AMP + Diphosphate + Pantothenate (R02473, EC 6.3.2.1). Catalysed by pantoate--beta-alanine ligase: CUC49_00665.

[Reaction sequence 43]
1) Pantothenate <=> D-4'-Phosphopantothenate. ATP + Pantothenate <=> ADP + D-4'-Phosphopantothenate (R03018, EC 2.7.1.33). Catalysed by type I pantothenate kinase: CUC49_20495.
2) D-4'-Phosphopantothenate <=> (R)-4'-Phosphopantothenoyl-L-cysteine. CTP + D-4'-Phosphopantothenate + L-Cysteine <=> CMP + Diphosphate + (R)-4'-Phosphopantothenoyl-L-cysteine (R04231, EC 6.3.2.5). Catalysed by phosphopantothenoylcysteine decarboxylase / phosphopantothenate---cysteine ligase: coaBC (CUC49_18740).
3) (R)-4'-Phosphopantothenoyl-L-cysteine <=> Pantetheine 4'-phosphate. (R)-4'-Phosphopantothenoyl-L-cysteine <=> Pantetheine 4'-phosphate + CO2 (R03269, EC 4.1.1.36). Catalysed by phosphopantothenoylcysteine decarboxylase / phosphopantothenate---cysteine ligase: coaBC.
4) Pantetheine 4'-phosphate <=> Dephospho-CoA. ATP + Pantetheine 4'-phosphate <=> Diphosphate + Dephospho-CoA (R03035, EC 2.7.7.3). Catalysed by pantetheine-phosphate adenylyltransferase: CUC49_18715.
5) Dephospho-CoA <=> CoA. ATP + Dephospho-CoA <=> ADP + CoA (R00130, EC 2.7.1.24). Catalysed by dephospho-CoA kinase: CUC49_00515.

[Reaction sequence 44]
1) Pimeloyl-[acyl-carrier protein] <=> 8-Amino-7-oxononanoate. Pimeloyl-[acyl-carrier protein] + L-Alanine <=> 8-Amino-7-oxononanoate + Acyl-carrier protein + CO2 (R10124, EC 2.3.1.47). Catalysed by 8-amino-7-oxononanoate synthase: bioF (CUC49_03670).
2) New starting compound: Pimeloyl-CoA <=> 8-Amino-7-oxononanoate. Pimeloyl-CoA + L-Alanine <=> 8-Amino-7-oxononanoate + CoA + CO2 (R03210, EC 2.3.1.47). Catalysed by 8-amino-7-oxononanoate synthase: bioF.
3) 8-Amino-7-oxononanoate <=> 7,8-Diaminononanoate. S-Adenosyl-L-methionine + 8-Amino-7-oxononanoate <=> S-Adenosyl-4-methylthio-2-oxobutanoate + 7,8-Diaminononanoate (R03231, EC 2.6.1.62). Catalysed by adenosylmethionine---8-amino-7-oxononanoate aminotransferase: CUC49_03660.
4) 7,8-Diaminononanoate <=> Dethiobiotin. ATP + 7,8-Diaminononanoate + CO2 <=> ADP + Orthophosphate + Dethiobiotin (R03182, EC 6.3.3.3). Catalysed by dethiobiotin synthetase: bioD (CUC49_03680), CUC49_07560.
5) Dethiobiotin <=> Biotin. Dethiobiotin + Sulfur donor + 2 S-Adenosyl-L-methionine + 2 e- + 2 H+ <=> Biotin + 2 L-Methionine + 2 5'-Deoxyadenosine (R01078, EC 2.8.1.6). Catalysed by biotin synthase: CUC49_03665.

[Reaction sequence 45]
1) Ascorbate <=> L-Ascorbate 6-phosphate. Protein N(pi)-phospho-L-histidine + Ascorbate <=> Protein histidine + L-Ascorbate 6-phosphate (R07671, EC 2.7.1.194). Catalysed by ascorbate PTS system EIIA or EIIAB component: CUC49_21805; ascorbate PTS system EIIB component: CUC49_21800; ascorbate PTS system EIIC component: CUC49_21795.
2) L-Ascorbate 6-phosphate <=> 3-Dehydro-L-gulonate 6-phosphate. L-Ascorbate 6-phosphate + H2O <=> 3-Dehydro-L-gulonate 6-phosphate (R07677, EC 3.1.1.-). Catalysed by L-ascorbate 6-phosphate lactonase: CUC49_21790.
3) 3-Dehydro-L-gulonate 6-phosphate <=> L-Xylulose 5-phosphate. 3-Dehydro-L-gulonate 6-phosphate + H+ <=> L-Xylulose 5-phosphate + CO2 (R07125, EC 4.1.1.85). Catalysed by 3-dehydro-L-gulonate-6-phosphate decarboxylase: sgbH (CUC49_18460), ulaD (CUC49_21810).
4) L-Xylulose 5-phosphate <=> L-Ribulose 5-phosphate. L-Ribulose 5-phosphate <=> L-Xylulose 5-phosphate (R03244, EC 5.1.3.22). Catalysed by L-ribulose-5-phosphate 3-epimerase: CUC49_18465, CUC49_21815.
5) L-Ribulose 5-phosphate <=> D-Xylulose 5-phosphate (R05850, EC 5.1.3.4). Catalysed by L-ribulose-5-phosphate 4-epimerase: araD (CUC49_00305), araD (CUC49_18470), araD (CUC49_21820).

[Reaction sequence 46]
1) Nitrate <=> Nitrite. Nitrite + Acceptor + H2O <=> Nitrate + Reduced acceptor (R00798, EC 1.7.99.-). Catalysed by nitrate reductase / nitrite oxidoreductase, alpha subunit: CUC49_08010, CUC49_09105; nitrate reductase / nitrite oxidoreductase, beta subunit: narH (CUC49_08015), narH (CUC49_09100); nitrate reductase gamma subunit: narI (CUC49_08025), narI (CUC49_09090); nitrate reductase (cytochrome): CUC49_11595; nitrate reductase (cytochrome), electron transfer subunit: napB (CUC49_11580). Alternatively: Nitrate + Hydroquinone <=> Nitrite + Quinone + H2O (R09497, EC 1.7.5.1). Catalysed by nitrate reductase / nitrite oxidoreductase, alpha subunit: CUC49_08010, CUC49_09105; nitrate reductase / nitrite oxidoreductase, beta subunit: narH; nitrate reductase gamma subunit: narI. Alternatively: 2 Ferrocytochrome + Nitrate <=> 2 Ferricytochrome + Nitrite + H2O (R03071, EC 1.9.6.1). Catalysed by nitrate reductase (cytochrome): CUC49_11595.
2) Nitrite <=> Ammonia. Ammonia + 3 NAD+ + 2 H2O <=> Nitrite + 3 NADH + 3 H+ (R00787, EC 1.7.1.15). Catalysed by nitrite reductase (NADH) large subunit: CUC49_17435; nitrite reductase (NADH) small subunit: nirD (CUC49_17440). Alternatively: Ammonia + 2 H2O + 6 Ferricytochrome c <=> Nitrite + 6 Ferrocytochrome c + 6 H+ (R05712, EC 1.7.2.2). Catalysed by nitrite reductase (cytochrome c-552): nrfA (CUC49_21090).

[Reaction sequence 47]
1) D-Galacturonate <=> D-Tagaturonate (R01983, EC 5.3.1.12). Catalysed by glucuronate isomerase: CUC49_16085.
2) D-Tagaturonate <=> D-Altronate. D-Altronate + NAD+ <=> D-Tagaturonate + NADH + H+ (R02555, EC 1.1.1.58). Catalysed by tagaturonate reductase: CUC49_07805, CUC49_22685.
3) D-Altronate <=> 2-Dehydro-3-deoxy-D-gluconate. D-Altronate <=> 2-Dehydro-3-deoxy-D-gluconate + H2O (R01540, EC 4.2.1.7). Catalysed by altronate hydrolase: CUC49_16080.
4) 2-Dehydro-3-deoxy-D-gluconate <=> 2-Dehydro-3-deoxy-6-phospho-D-gluconate. Reaction R01541 (CUC49_18180, CUC49_18330), as in step 4 of reaction sequence 39.
5) 2-Dehydro-3-deoxy-6-phospho-D-gluconate <=> Pyruvate + D-Glyceraldehyde 3-phosphate. Reaction R05605 (CUC49_09775, CUC49_18950), as in step 5 of reaction sequence 39.

[Reaction sequence 48]
1) L-Arginine <=> N2-Succinyl-L-arginine. Succinyl-CoA + L-Arginine <=> CoA + N2-Succinyl-L-arginine (R00832, EC 2.3.1.109). Catalysed by arginine N-succinyltransferase: CUC49_06320.
2) N2-Succinyl-L-arginine <=> N2-Succinyl-L-ornithine. N2-Succinyl-L-arginine + 2 H2O <=> N2-Succinyl-L-ornithine + CO2 + 2 Ammonia (R04189, EC 3.5.3.23). Catalysed by succinylarginine dihydrolase: astB (CUC49_06330).
3) N2-Succinyl-L-ornithine <=> N-Succinyl-L-glutamate 5-semialdehyde. N2-Succinyl-L-ornithine + 2-Oxoglutarate <=> N-Succinyl-L-glutamate 5-semialdehyde + L-Glutamate (R04217, EC 2.6.1.81). Catalysed by succinylornithine aminotransferase: CUC49_06315.
4) N-Succinyl-L-glutamate 5-semialdehyde <=> N-Succinyl-L-glutamate. N-Succinyl-L-glutamate 5-semialdehyde + NAD+ + H2O <=> N-Succinyl-L-glutamate + NADH + H+ (R05049, EC 1.2.1.71). Catalysed by succinylglutamic semialdehyde dehydrogenase: astD (CUC49_06325).
5) N-Succinyl-L-glutamate <=> L-Glutamate. N-Succinyl-L-glutamate + H2O <=> L-Glutamate + Succinate (R00411, EC 3.5.1.96). Catalysed by succinylglutamate desuccinylase: astE (CUC49_06335).

[Reaction sequence 49]
1) GTP <=> (8S)-3',8-Cyclo-7,8-dihydroguanosine 5'-triphosphate. GTP + S-Adenosyl-L-methionine + Reduced acceptor <=> (8S)-3',8-Cyclo-7,8-dihydroguanosine 5'-triphosphate + 5'-Deoxyadenosine + L-Methionine + Acceptor (R09394, EC 4.1.99.22). Catalysed by GTP 3',8-cyclase: CUC49_03715.
2) (8S)-3',8-Cyclo-7,8-dihydroguanosine 5'-triphosphate <=> Precursor Z. (8S)-3',8-Cyclo-7,8-dihydroguanosine 5'-triphosphate + H2O <=> Precursor Z + Diphosphate (R11372, EC 4.6.1.17). Catalysed by cyclic pyranopterin monophosphate synthase: moaC (CUC49_03725).
3) Precursor Z <=> Molybdopterin. Precursor Z + 2 Thiocarboxy-[sulfur-carrier protein] <=> Molybdopterin + 2 Sulfur-carrier protein (R09395, EC 2.8.1.12). Catalysed by molybdopterin synthase catalytic subunit: CUC49_03735.
4) Molybdopterin <=> Adenylated molybdopterin. ATP + Molybdopterin <=> Diphosphate + Adenylated molybdopterin (R09726, EC 2.7.7.75). Catalysed by molybdopterin adenylyltransferase: moaB (CUC49_03720); molybdopterin adenylyltransferase: CUC49_00040.
5) Adenylated molybdopterin <=> Molybdoenzyme molybdenum cofactor. Adenylated molybdopterin + Molybdate <=> Molybdoenzyme molybdenum cofactor + AMP + H2O (R09735, EC 2.10.1.1). Catalysed by molybdopterin molybdotransferase: CUC49_03950.

[Reaction sequence 50]
1) IMP <=> N6-(1,2-Dicarboxyethyl)-AMP. GTP + IMP + L-Aspartate <=> GDP + Orthophosphate + N6-(1,2-Dicarboxyethyl)-AMP (R01135, EC 6.3.4.4). Catalysed by adenylosuccinate synthase: purA (CUC49_21740).
2) N6-(1,2-Dicarboxyethyl)-AMP <=> AMP. N6-(1,2-Dicarboxyethyl)-AMP <=> Fumarate + AMP (R01083, EC 4.3.2.2). Catalysed by adenylosuccinate lyase: CUC49_05920.
3) AMP <=> ADP. ATP + AMP <=> 2 ADP (R00127, EC 2.7.4.3). Catalysed by adenylate kinase: CUC49_02190.
4) ADP <=> ATP. ATP + NDP <=> ADP + Nucleoside triphosphate (R00331, EC 2.7.4.6). Catalysed by nucleoside-diphosphate kinase: CUC49_12975.

[Reaction sequence 51]
1) D-Ribulose 5-phosphate <=> D-Arabinose 5-phosphate. D-Arabinose 5-phosphate <=> D-Ribulose 5-phosphate (R01530, EC 5.3.1.13). Catalysed by arabinose-5-phosphate isomerase: CUC49_16645.
2) D-Arabinose 5-phosphate <=> 3-Deoxy-D-manno-octulosonate 8-phosphate. 3-Deoxy-D-manno-octulosonate 8-phosphate + Orthophosphate <=> Phosphoenolpyruvate + D-Arabinose 5-phosphate + H2O (R03254, EC 2.5.1.55). Catalysed by 2-dehydro-3-deoxyphosphooctonate aldolase (KDO 8-P synthase): CUC49_09160.
3) 3-Deoxy-D-manno-octulosonate 8-phosphate <=> 3-Deoxy-D-manno-octulosonate. 3-Deoxy-D-manno-octulosonate 8-phosphate + H2O <=> 3-Deoxy-D-manno-octulosonate + Orthophosphate (R03350, EC 3.1.3.45). Catalysed by 3-deoxy-D-manno-octulosonate 8-phosphate phosphatase (KDO 8-P phosphatase): CUC49_16650.
4) 3-Deoxy-D-manno-octulosonate <=> CMP-3-deoxy-D-manno-octulosonate. CTP + 3-Deoxy-D-manno-octulosonate <=> Diphosphate + CMP-3-deoxy-D-manno-octulosonate (R03351, EC 2.7.7.38). Catalysed by 3-deoxy-manno-octulosonate cytidylyltransferase (CMP-KDO synthetase): CUC49_04315.

[Reaction sequence 52 (genes listed for only part of it)]
1) L-Histidine <=> Urocanate. L-Histidine <=> Urocanate + Ammonia (R01168, EC 4.3.1.3). Catalysed by histidine ammonia-lyase: hutH (CUC49_03650).
2) Urocanate <=> 4-Imidazolone-5-propanoate. 4-Imidazolone-5-propanoate <=> Urocanate + H2O (R02914, EC 4.2.1.49). Catalysed by urocanate hydratase: hutU (CUC49_03645).
3) 4-Imidazolone-5-propanoate <=> N-Formimino-L-glutamate. 4-Imidazolone-5-propanoate + H2O <=> N-Formimino-L-glutamate (R02288, EC 3.5.2.7). Catalysed by imidazolonepropionase: CUC49_03630.
4) N-Formimino-L-glutamate <=> N-Formyl-L-glutamate. Reaction R02286. No gene is listed for this step.
5) N-Formyl-L-glutamate <=> L-Glutamate. Reaction R00525. No gene is listed for this step.
- Alternative to steps 4-5: N-Formimino-L-glutamate <=> L-Glutamate. N-Formimino-L-glutamate + H2O <=> L-Glutamate + Formamide (R02285, EC 3.5.3.8). Catalysed by formiminoglutamase: CUC49_03635.

[Reaction sequence 53]
1) Sulfate <=> Adenylyl sulfate. ATP + Sulfate <=> Diphosphate + Adenylyl sulfate (R00529, EC 2.7.7.4). Catalysed by sulfate adenylyltransferase subunit 1: CUC49_14225; sulfate adenylyltransferase subunit 2: CUC49_14230.
2) Adenylyl sulfate <=> 3'-Phosphoadenylyl sulfate. ATP + Adenylyl sulfate <=> ADP + 3'-Phosphoadenylyl sulfate (R00509, EC 2.7.1.25). Catalysed by adenylylsulfate kinase: cysC (CUC49_14220).
3) 3'-Phosphoadenylyl sulfate <=> Sulfite. Thioredoxin + 3'-Phosphoadenylyl sulfate <=> Thioredoxin disulfide + Sulfite + Adenosine 3',5'-bisphosphate (R02021, EC 1.8.4.8). Catalysed by phosphoadenosine phosphosulfate reductase: CUC49_14240.
4) Sulfite <=> Hydrogen sulfide. Hydrogen sulfide + 3 NADP+ + 3 H2O <=> Sulfite + 3 NADPH + 3 H+ (R00858, EC 1.8.1.2). Catalysed by sulfite reductase (NADPH) flavoprotein alpha-component: cysJ (CUC49_14255); sulfite reductase (NADPH) hemoprotein beta-component: CUC49_14250.

[Reaction sequence 54]
1) Glycine + Lipoylprotein <=> [Protein]-S8-aminomethyldihydrolipoyllysine + CO2 (R03425, EC 1.4.4.2). Catalysed by glycine cleavage system P protein (glycine dehydrogenase): CUC49_14905.
2) [Protein]-S8-aminomethyldihydrolipoyllysine + Tetrahydrofolate <=> Dihydrolipoylprotein + 5,10-Methylenetetrahydrofolate + Ammonia (R04125, EC 2.1.2.10). Catalysed by glycine cleavage system T protein (aminomethyltransferase): gcvT (CUC49_14915).
3) Dihydrolipoylprotein <=> Lipoylprotein. Dihydrolipoylprotein + NAD+ <=> Lipoylprotein + NADH + H+ (R03815, EC 1.8.1.4). Catalysed by dihydrolipoyl dehydrogenase: lpdA.
4) From the substrate of step 2: Glycine + Tetrahydrofolate <=> Ammonia + 5,10-Methylenetetrahydrofolate. Glycine + Tetrahydrofolate + NAD+ <=> 5,10-Methylenetetrahydrofolate + Ammonia + CO2 + NADH + H+ (R01221, EC 1.4.1.27). Catalysed by glycine cleavage system P protein (glycine dehydrogenase): CUC49_14905; dihydrolipoyl dehydrogenase: lpdA; glycine cleavage system T protein (aminomethyltransferase): gcvT; glycine cleavage system H protein: gcvH (CUC49_14910).

[Reaction sequence 55]
1) D-Galactose <=> alpha-D-Galactose (R10619, EC 5.1.3.3). Catalysed by aldose 1-epimerase: galM (CUC49_03550), CUC49_13110.
2) alpha-D-Galactose <=> alpha-D-Galactose 1-phosphate. ATP + alpha-D-Galactose <=> ADP + alpha-D-Galactose 1-phosphate (R01092, EC 2.7.1.6). Catalysed by galactokinase: CUC49_03555.
3) alpha-D-Galactose 1-phosphate + UDP-glucose <=> UDP-alpha-D-galactose + D-Glucose 1-phosphate. UDP-glucose + alpha-D-Galactose 1-phosphate <=> D-Glucose 1-phosphate + UDP-alpha-D-galactose (R00955, EC 2.7.7.12). Catalysed by UDPglucose--hexose-1-phosphate uridylyltransferase: CUC49_03560.
4) UDP-alpha-D-galactose <=> UDP-glucose. UDP-glucose <=> UDP-alpha-D-galactose (R00291, EC 5.1.3.2). Catalysed by UDP-glucose 4-epimerase: galE (CUC49_03565), galE (CUC49_05205), galE (CUC49_13625).

[Reaction sequence 56]
1) 3-Methyl-2-oxobutanoic acid + Acetyl-CoA <=> alpha-Isopropylmalate. alpha-Isopropylmalate + CoA <=> Acetyl-CoA + 3-Methyl-2-oxobutanoic acid + H2O (R01213, EC 2.3.3.13). Catalysed by 2-isopropylmalate synthase: CUC49_00375.

The pathway described above: Metabolic pathways - Citrobacter pasteurii
KEGG pathway cpar01100
